One subsystem of RECON1_biomass (MarindeMasLab/22123-computational-precision-medicine-course), a genome-scale metabolic model of Homo sapiens: 1 reaction.
The model file names no subsystems; reactions are grouped by the subsystem or pathway that their identifiers have in BiGG, VMH, KEGG or MetaCyc, so a group may be only a fragment of its pathway.

Boundary reactions, extracellular space, both ways: Glycerol.

Subsystem: glycerol degradation I